Pathway: 2-Oxocarboxylic acid metabolism - Lysobacter sp. FW306-1B-D06B
KEGG pathway lyf01210
Organism: Lysobacter sp. FW306-1B-D06B (Prokaryotes > Bacteria > other Gammaproteobacteria > Lysobacter)
The steps and any description are KEGG's general ones. This genome's genes are matched to them by orthology.
Only part of this genome's gene assignments is listed here.
Class: Pathway map

2-Oxocarboxylic acids, also called 2-oxo acids and alpha-keto acids, are the most elementary set of metabolites that includes pyruvate (2-oxopropanoate), 2-oxobutanoate, oxaloacetate (2-oxosuccinate) and 2-oxoglutarate. This diagram illustrates the architecture of chain extension and modification reaction modules for 2-oxocarboxylic acids. The chain extension module RM001 is a tricarboxylic pathway where acetyl-CoA derived carbon is used to extend the chain length by one. The chain modification modules RM002 (including RM032) and RM033, together with a reductive amination step (RC00006 or RC00036), generate basic and branched-chain amino acids, respectively. The modification module RM030 is used in the biosynthesis of glucosinolates, a class of plant secondary metabolites, for conversion to oxime followed by addition of thio-glucose moiety. Furthermore, the chain extension from 2-oxoadipate to 2-oxosuberate is followed by coenzyme B biosynthesis in methonogenic archaea.

Citrate cycle, first carbon oxidation, oxaloacetate => 2-oxoglutarate (module M00010, complete in this genome)
1) Oxaloacetate + Acetyl-CoA => Citrate. Reaction R00351.
2) Citrate => Isocitrate. Citrate <=> cis-Aconitate + H2O (R01325, EC 4.2.1.3). Catalysed by aconitate hydratase 2 / 2-methylisocitrate dehydratase: acnB (AAFF32_13900). Then: Isocitrate <=> cis-Aconitate + H2O (R01900, EC 4.2.1.3). Catalysed by aconitate hydratase 2 / 2-methylisocitrate dehydratase: acnB. Alternatively: Citrate <=> Isocitrate (R01324, EC 4.2.1.3). Catalysed by aconitate hydratase 2 / 2-methylisocitrate dehydratase: acnB.
3) Isocitrate => 2-Oxoglutarate. Reaction R01899 then R00268 or R00267 or R00709.

Further reactions
2-Oxoglutarate => Succinyl-CoA. 2-Oxoglutarate + CoA + NAD+ <=> Succinyl-CoA + CO2 + NADH + H+ (R08549, EC 1.2.1.105). Catalysed by dihydrolipoyl dehydrogenase: lpdA (AAFF32_00935), lpdA (AAFF32_11960).
2-Oxoadipate => Glutaryl-CoA. 2-Oxoadipate + CoA + NAD+ <=> Glutaryl-CoA + CO2 + NADH + H+ (R01933, EC 1.2.1.-). Catalysed by dihydrolipoyl dehydrogenase: lpdA.
Pyruvate => Acetyl-CoA. Pyruvate + CoA + NAD+ <=> Acetyl-CoA + CO2 + NADH + H+ (R00209, EC 1.2.1.104). Catalysed by pyruvate dehydrogenase E1 component: aceE (AAFF32_01345); dihydrolipoyl dehydrogenase: lpdA.
3-Methyl-2-oxobutanoic acid => 2-Methylpropanoyl-CoA. 3-Methyl-2-oxobutanoic acid + CoA + NAD+ <=> 2-Methylpropanoyl-CoA + CO2 + NADH + H+ (R01210, EC 1.2.1.25). Catalysed by 2-oxoisovalerate dehydrogenase E1 component subunit alpha: pdhA (AAFF32_06905); dihydrolipoyl dehydrogenase: lpdA.
(S)-3-Methyl-2-oxopentanoic acid => (S)-2-Methylbutanoyl-CoA. (S)-3-Methyl-2-oxopentanoic acid + CoA + NAD+ <=> (S)-2-Methylbutanoyl-CoA + CO2 + NADH + H+ (R03171, EC 1.2.1.25). Catalysed by 2-oxoisovalerate dehydrogenase E1 component subunit alpha: pdhA; dihydrolipoyl dehydrogenase: lpdA.
4-Methyl-2-oxopentanoate => 3-Methylbutanoyl-CoA. 4-Methyl-2-oxopentanoate + CoA + NAD+ <=> 3-Methylbutanoyl-CoA + CO2 + NADH + H+ (R01651, EC 1.2.1.25). Catalysed by 2-oxoisovalerate dehydrogenase E1 component subunit alpha: pdhA; dihydrolipoyl dehydrogenase: lpdA.

Modules complete in this genome
Citrate cycle, first carbon oxidation, oxaloacetate => 2-oxoglutarate (M00010)
